Cardiolipin Biosynthesis CL(13:0/14:0/18:2(9Z,11Z)/a-21:0) (SMP0225610, PW227304)

Organism: Homo sapiens
Category: Metabolite Pathway / Metabolic

Summary:
Cardiolipin (CL) is an important component of the inner mitochondrial membrane where it constitutes about 20% of the total lipid composition. It is essential for the optimal function of numerous enzymes that are involved in mitochondrial energy metabolism (Wikipedia). Cardiolipin biosynthesis occurs mainly in the mitochondria, but there also exists an alternative synthesis route for CDP-diacylglycerol that takes place in the endoplasmic reticulum. This second route may supplement this pathway. All membrane-localized enzymes are coloured dark green in the image. First, dihydroxyacetone phosphate (or glycerone phosphate) from glycolysis is used by the cytosolic enzyme glycerol-3-phosphate dehydrogenase [NAD(+)] to synthesize sn-glycerol 3-phosphate. Second, the mitochondrial outer membrane enzyme glycerol-3-phosphate acyltransferase esterifies an acyl-group to the sn-1 position of sn-glycerol 3-phosphate to form 1-acyl-sn-glycerol 3-phosphate (lysophosphatidic acid or LPA). Third, the enzyme 1-acyl-sn-glycerol-3-phosphate acyltransferase converts LPA into phosphatidic acid (PA or 1,2-diacyl-sn-glycerol 3-phosphate) by esterifying an acyl-group to the sn-2 position of the glycerol backbone. PA is then transferred to the inner mitochondrial membrane to continue cardiolipin synthesis. Fourth, magnesium-dependent phosphatidate cytidylyltransferase catalyzes the conversion of PA into CDP-diacylglycerol. Fifth, CDP-diacylglycerol--glycerol-3-phosphate 3-phosphatidyltransferase synthesizes phosphatidylglycerophosphate (PGP). Sixth, phosphatidylglycerophosphatase and protein-tyrosine phosphatase dephosphorylates PGP to form phosphatidylglycerol (PG). Last, cardiolipin synthase catalyzes the synthesis of cardiolipin by transferring a phosphatidyl group from a second CDP-diacylglycerol to PG. It requires a divalent metal cation cofactor.

Reactions among these elements:
1. Dihydroxyacetone phosphate + NADH => Glycerol 3-phosphate + NAD; catalysed by Glycerol-3-phosphate dehydrogenase [NAD(+)], cytoplasmic (GPD1)

Proteins:
Glycerol-3-phosphate dehydrogenase [NAD(+)], cytoplasmic (GPD1, P21695); 1-Acyl-sn-glycerol-3-phosphate acyltransferase epsilon (AGPAT5, Q9NUQ2); Phosphatidate cytidylyltransferase 2 (CDS2, O95674); CDP-diacylglycerol--glycerol-3-phosphate 3-phosphatidyltransferase, mitochondrial (PGS1, Q32NB8); Phosphatidylglycerophosphatase and protein-tyrosine phosphatase 1 (PTPMT1, Q8WUK0); Cardiolipin synthase (CRLS1, Q9UJA2); Glycerol-3-phosphate acyltransferase

Genes in the diagram:
GPAM

Metabolites:
CDP-DG(18:2(9Z,11Z)/a-21:0); Coenzyme A; Cytidine monophosphate; Cytidine triphosphate; Dihydroxyacetone phosphate; Glycerol 3-phosphate; Hydrogen Ion; NAD; NADH; PG(16:0/16:0); Phosphate; Pyrophosphate; Tetradecanoyl-CoA ; Tridecanoyl-CoA; Water

References:
PMID 16678169, PMID 21173190, PMID 22409430, PMID 16460752, PMID 24549054, PMID 7772607, PMID 14702039, PMID 17974005